Streptomycin biosynthesis - Rhizobium etli bv. mimosae IE4771
KEGG pathway rei00521
Organism: Rhizobium etli bv. mimosae IE4771 (Prokaryotes > Bacteria > Alphaproteobacteria > Rhizobium)
Projected from a reference pathway through KEGG orthologs, so not all of it need apply to this organism.
Class: Metabolism > Biosynthesis of other secondary metabolites

[dTDP-L-Rha biosynthesis, Glc-1P => dTDP-L-Rha (module M00793, complete in this genome)]
1) D-Glucose 1-phosphate => dTDP-glucose. dTTP + D-Glucose 1-phosphate <=> Diphosphate + dTDP-glucose (R02328, EC 2.7.7.24). Catalysed by glucose-1-phosphate thymidylyltransferase: rmlA (IE4771_CH01567).
2) dTDP-glucose => dTDP-4-oxo-6-deoxy-D-glucose. dTDP-glucose <=> dTDP-4-oxo-6-deoxy-D-glucose + H2O (R06513, EC 4.2.1.46). Catalysed by dTDP-glucose 4,6-dehydratase: rfbB (IE4771_CH01569).
3) dTDP-4-oxo-6-deoxy-D-glucose <=> dTDP-4-dehydro-beta-L-rhamnose (R06514, EC 5.1.3.13). Catalysed by dTDP-4-dehydrorhamnose 3,5-epimerase: rfbC-2 (IE4771_CH01570), rfbC-1 (IE4771_CH00257).
4) dTDP-4-dehydro-beta-L-rhamnose => dTDP-L-rhamnose. dTDP-L-rhamnose + NADP+ <=> dTDP-4-dehydro-beta-L-rhamnose + NADPH + H+ (R02777, EC 1.1.1.133). Catalysed by dTDP-4-dehydrorhamnose reductase: rfbD (IE4771_CH01568).

[Further reactions]
* D-Glucose 1-phosphate <=> D-Glucose 6-phosphate (R08639, EC 5.4.2.2). Catalysed by phosphoglucomutase: pgm (IE4771_CH03914).
* D-Glucose 6-phosphate <=> 1D-myo-Inositol 3-phosphate (R07324, EC 5.5.1.4). Catalysed by myo-inositol-1-phosphate synthase: IE4771_CH02901.
* 1D-myo-Inositol 3-phosphate => myo-Inositol. 1D-myo-Inositol 3-phosphate + H2O <=> myo-Inositol + Orthophosphate (R01187, EC 3.1.3.25). Catalysed by myo-inositol-1(or 4)-monophosphatase: IE4771_PE00208, suhB-2 (IE4771_PE00481), IE4771_PE00496, suhB-1 (IE4771_CH03812), IE4771_CH00879.
* myo-Inositol => 2,4,6/3,5-Pentahydroxycyclohexanone. myo-Inositol + NAD+ <=> 2,4,6/3,5-Pentahydroxycyclohexanone + NADH + H+ (R01183, EC 1.1.1.18). Catalysed by myo-inositol 2-dehydrogenase / D-chiro-inositol 1-dehydrogenase: iolG (IE4771_PE00638), idhA-1 (IE4771_CH03436), idhA-2 (IE4771_PD00541).
* D-Glucose => D-Glucose 6-phosphate. ATP + D-Glucose <=> ADP + D-Glucose 6-phosphate (R00299, EC 2.7.1.2). Catalysed by glucokinase: glk (IE4771_CH00192); glucokinase: IE4771_CH02330.

[Modules complete in this genome]
* dTDP-L-Rha biosynthesis, Glc-1P => dTDP-L-Rha (M00793)
